Calvin cycle/Pentose phosphate pathway in an organism or community that the file does not name
Subsystem of model_PCC7942_3HPP_SER_DEL_SOLARIS (yazid-hoblos/SOLARIS), a genome-scale metabolic model of an organism or community that the file does not name. It holds 4 reactions and 12 genes.
The model file names no subsystems; reactions are grouped by the subsystem or pathway that their identifiers have in BiGG, VMH, KEGG or MetaCyc, so a group may be only a fragment of its pathway.

1. Phosphoribulokinase (PRUK), EC 2.7.1.19
   ATP + D-Ribulose 5-phosphate => ADP + H+ + D-Ribulose 1,5-bisphosphate  (cytosol)
   Genes: SYNPCC7942_RS05015 Closed in the default model.

2. Phosphoketolase (fructose-6-phosphate utilizing) (PKETF)
   D-Fructose 6-phosphate + Phosphate => Acetyl phosphate + D-Erythrose 4-phosphate + H2O  (cytosol)
   Genes: SYNPCC7942_RS10545

3. Ribulose-bisphosphate carboxylase (RBPCcx)
   0.99 CO2 + 0.99 H2O + 0.01 O2 + D-Ribulose 1,5-bisphosphate => 0.01 2-Phosphoglycolate + 1.99 3-Phospho-D-glycerate + 2 H+  (carboxyzome)
   Genes: rbcL and SYNPCC7942_RS07300 and SYNPCC7942_RS07280 and SYNPCC7942_RS07270 and SYNPCC7942_RS07275 and SYNPCC7942_RS01450 and SYNPCC7942_RS01445 and SYNPCC7942_RS07285 and SYNPCC7942_RS07290 Closed in the default model.

4. Glyoxalase I; Ni-dependent (GLYOX_1), EC 4.4.1.5
   (R)-S-Lactoylglutathione <=> Reduced glutathione + Methylglyoxal  (cytosol)
   Genes: SYNPCC7942_RS03275

Genes: SYNPCC7942_RS05015, SYNPCC7942_RS10545, rbcL, SYNPCC7942_RS07300, SYNPCC7942_RS07280, SYNPCC7942_RS07270, SYNPCC7942_RS07275, SYNPCC7942_RS01450, SYNPCC7942_RS01445, SYNPCC7942_RS07285, SYNPCC7942_RS07290, SYNPCC7942_RS03275